# Aminobenzoate degradation - Acinetobacter baumannii ACICU
KEGG pathway abc00627
Organism: Acinetobacter baumannii ACICU (Prokaryotes > Bacteria > other Gammaproteobacteria > Acinetobacter)
Projected from a reference pathway through KEGG orthologs, so not all of it need apply to this organism.
Class: Metabolism > Xenobiotics biodegradation and metabolism

[Anthranilate degradation, anthranilate => catechol (module M00637, complete in this genome)]
1. Anthranilate => Catechol. Anthranilate + Oxygen + NADH + H+ <=> Catechol + Ammonia + CO2 + NAD+ (R00823, EC 1.14.12.1). Catalysed by anthranilate 1,2-dioxygenase (deaminating, decarboxylating) large subunit: ACICU_01785; anthranilate 1,2-dioxygenase (deaminating, decarboxylating) small subunit: ACICU_01784; anthranilate 1,2-dioxygenase reductase component: ACICU_01783. Alternatively: Anthranilate + Oxygen + NADPH + H+ <=> Catechol + Ammonia + CO2 + NADP+ (R00825, EC 1.14.12.1). Catalysed by anthranilate 1,2-dioxygenase (deaminating, decarboxylating) large subunit: ACICU_01785; anthranilate 1,2-dioxygenase (deaminating, decarboxylating) small subunit: ACICU_01784; anthranilate 1,2-dioxygenase reductase component: ACICU_01783.

[Further reactions]
- Crotonoyl-CoA => (S)-3-Hydroxybutanoyl-CoA. (S)-3-Hydroxybutanoyl-CoA <=> Crotonoyl-CoA + H2O (R03026, EC 4.2.1.17). Catalysed by enoyl-CoA hydratase: ACICU_01341, ACICU_00133, ACICU_01394.
- Thiobenzamide => Thiobenzamide S-oxide. Thiobenzamide + Oxygen + NADPH + H+ <=> Thiobenzamide S-oxide + NADP+ + H2O (R07836, EC 1.14.13.-). Catalysed by monooxygenase: ACICU_03251, ACICU_01821.
- Thiobenzamide S-oxide => Thiobenzamide S,S-dioxide. Thiobenzamide S-oxide + NADPH + H+ + Oxygen <=> Thiobenzamide S,S-dioxide + NADP+ + H2O (R07837, EC 1.14.13.-). Catalysed by monooxygenase: ACICU_03251, ACICU_01821.
- Benzamide => Benzoate. Benzamide + H2O <=> Benzoate + Ammonia (R05590, EC 3.5.1.4). Catalysed by amidase: ACICU_01976.

[Modules complete in this genome]
- Anthranilate degradation, anthranilate => catechol (M00637)
